Recon3_3 (opencobra/COBRA.papers): Anaplerotic Reactions
Organism: Homo sapiens
3 reactions and 3 genes.
The model file names no subsystems; reactions are grouped by the subsystem or pathway that their identifiers have in BiGG, VMH, KEGG or MetaCyc, so a group may be only a fragment of its pathway.

1. Malic Enzyme (NADP) (ME2), EC 1.1.1.40
   NADP+ + (S)-Malate => Pyruvate + NADPH + CO2  (cytosol)
   Genes: ME1
   Evidence: PMID 1993674

2. Inorganic Triphosphatase (PPA2), EC 3.6.1.25
   H2O + Triphosphate => H+ + Orthophosphate + Diphosphate  (cytosol)
   Evidence: PMID 14802382

3. Inorganic Diphosphatase (PPA), EC 3.6.1.1
   H2O + Diphosphate => H+ + 2 Orthophosphate  (cytosol)
   Genes: PPA1 or LHPP
   Evidence: PMID 10542310, 15533045